SRR9220391.asm1 (Gibbons-Lab/2021_microbiome_course_data): Aromatic Compounds Degradation, Toluene Pathway
Organism: an organism or community that the file does not name
9 reactions and 1 gene.
The model file names no subsystems; reactions are grouped by the subsystem or pathway that their identifiers have in BiGG, VMH, KEGG or MetaCyc, so a group may be only a fragment of its pathway.

- H+ + NADH + O2 + P-methyltoluene -> 4-methylbenzyl alcohol + H2O + NAD+ in the cytosol. Toluene monooxygenase  pWW0 (EC 1.14.13.-), no gene assigned.
- 4-methylbenzyl alcohol + NAD+ -> P-methylbenzaldehyde + H+ + NADH in the cytosol. Benzyl alcohol dehydrogenase (EC 1.1.1.21, 1.1.1.90), no gene assigned.
- P-methylbenzaldehyde + H2O + NAD+ -> 2 H+ + NADH + P-toluate in the cytosol. Benzaldehyde dehydrogenase (EC 1.2.1.28, 1.2.1.3, 1.2.1.7), no gene assigned.
- H+ + NADH + O2 + P-toluate -> Cis-1,2-Dihydroxy-4-methylcyclohexa-3,5-diene-1-carboxylate + NAD+ in the cytosol. Benzoate 1 2 dioxygenase (EC 1.14.12.-, 1.14.12.10), no gene assigned.
- Cis-1,2-Dihydroxy-4-methylcyclohexa-3,5-diene-1-carboxylate + NAD+ -> 4-Methylcatechol + CO2 + NADH in the cytosol. 1 2 dihydrodihydroxybenzoate dehydrogenase (EC 1.3.1.67), no gene assigned.
- 4-Methylcatechol + O2 -> H+ + 2-Hydroxy-5-methyl-cis,cis-muconic semialdehyde in the cytosol. Catechol 2 3 dioxygenase (EC 1.13.11.2), no gene assigned.
- H2O + 2-Hydroxy-5-methyl-cis,cis-muconic semialdehyde -> 2-Hydroxy-cis-hex-2,4-dienoate + Formate + H+ in the cytosol. 2 hydroxymuconic semi aldehyde  p xylene (EC 3.7.1.9), no gene assigned.
- 2-Hydroxy-cis-hex-2,4-dienoate + H2O -> 4-Hydroxy-2-oxohexanoic acid in the cytosol. 2 oxopent 4 enoate hydratase p xylene (EC 4.2.1.132, 4.2.1.80), no gene assigned.
- 4-Hydroxy-2-oxohexanoic acid -> Propanal + Pyruvate in the cytosol. 4-hydroxy-2-oxopentanoate aldolase(p-xylene) (EC 4.1.2.n4, 4.1.3.39, 4.1.3.43), encoded by k141_110_100.